Fatty acid synthesis in an organism or community that the file does not name
Subsystem of AA6 (Toepfer-Lab/C7-maize-syncom), a genome-scale metabolic model of an organism or community that the file does not name. It holds 3 reactions and 1 gene.
The model file names no subsystems; reactions are grouped by the subsystem or pathway that their identifiers have in BiGG, VMH, KEGG or MetaCyc, so a group may be only a fragment of its pathway.

- Acetyl-CoA + 23 H+ + 8 Malonyl CoA + 16 Nicotinamide adenine dinucleotide phosphate - reduced → 8 CO2 + 9 Coenzyme A + 7 H2O + 16 Nicotinamide adenine dinucleotide phosphate + Octadecanoate (n-C18:0) in the cytosol. B-ketoacyl synthetase (octadecanoate) (EC 2.3.1.41), encoded by WP_079214461.1.
- Acetyl-CoA + 22 H+ + 8 Malonyl CoA + 15 Nicotinamide adenine dinucleotide phosphate - reduced → 8 CO2 + 9 Coenzyme A + 7 H2O + 15 Nicotinamide adenine dinucleotide phosphate + Octadecenoate (n-C18:1) in the cytosol. B-ketoacyl synthetase (n-C18:1), encoded by WP_079214461.1.
- Acetyl-CoA + 19 H+ + 7 Malonyl CoA + 13 Nicotinamide adenine dinucleotide phosphate - reduced → 7 CO2 + 8 Coenzyme A + 6 H2O + Hexadecenoate (n-C16:1) + 13 Nicotinamide adenine dinucleotide phosphate in the cytosol. B-ketoacyl synthetase (n-C16:1), encoded by WP_079214461.1.